Alanine and aspartate metabolism in Escherichia coli BW2952
Subsystem of AGORA2 Escherichia coli BW2952, a genome-scale metabolic model of Escherichia coli BW2952, version 2.01. It holds 12 reactions and 16 genes.

- L-alanine ⇌ D-alanine in the cytosol. Alanine Racemase (EC 5.1.1.1), encoded by 595496.3.1116.peg or 595496.3.4117.peg.
- 2 D-alanine + ATP → ADP + D-Alanyl-D-alanine + proton + hydrogenphosphate in the cytosol. D-alanine--D-alanine ligase (EC 6.3.2.4), no gene assigned.
- D-alanine + Flavin adenine dinucleotide oxidized + Water → Flavin adenine dinucleotide reduced + Ammonium + Pyruvate in the cytosol. D-Amino acid dehydrogenase (EC 1.4.99.1), encoded by BWG_RS05625 or WP_001266908.1.
- N-acetyl-L-aspartate(2-) + Water → Acetate + L-aspartate in the cytosol. N-Acetyl-L-Aspartate Amidohydrolase (EC 3.5.1.15), encoded by BWG_RS08715.
- L-aspartate + ATP + L-citrulline → AMP + N(omega)-(L-Arginino)succinate + proton + Diphosphate in the cytosol. Argininosuccinate Synthase (EC 6.3.4.5), encoded by 595496.3.3150_23.peg.
- N(omega)-(L-Arginino)succinate ⇌ L-arginine + Fumarate in the cytosol. Argininosuccinate Lyase (EC 4.3.2.1), encoded by 595496.3.1078_25.peg or 595496.3.3965_26.peg.
- L-aspartate + ATP + L-glutamine + Water → AMP + L-asparagine + L-glutamate + proton + Diphosphate in the cytosol. Asparagine Synthase (Glutamine-Hydrolysing) (EC 6.3.5.4), encoded by 595496.3.593_11.peg.
- L-aspartate + ATP + Ammonium ⇌ ADP + L-asparagine + proton + hydrogenphosphate in the cytosol. L Aspartate ammonia ligase ADP forming, encoded by BWG_RS14975.
- L-asparagine + Water → L-aspartate + Ammonium in the cytosol. L-Asparagine Amidohydrolase / Cyanoamino Acid Metabolism / Nitrogen Metabolism Ec:3.5.1.1 Ec:3.5.1.38, encoded by 595496.3.1731_16.peg or 595496.3.2934_15.peg.
- L-aspartate + ATP + Ammonium → AMP + L-asparagine + proton + Diphosphate in the cytosol. asparagine synthetase (EC 6.3.1.1), encoded by 595496.3.3751.peg.
- L-aspartate → Fumarate + Ammonium in the cytosol. L-aspartase (EC 4.3.1.1), encoded by BWG_RS21335 or WP_000069437.1.
- 2-Oxoglutarate + L-aspartate ⇌ L-glutamate + Oxaloacetate in the cytosol. Aspartate Transaminase (EC 2.6.1.1), encoded by 595496.3.858.peg.